Fatty acid oxidation in Bacillus thuringiensis serovar thuringiensis str T01001
Subsystem of AGORA2 Bacillus thuringiensis serovar thuringiensis str T01001, a genome-scale metabolic model of Bacillus thuringiensis serovar thuringiensis str T01001, version 2.01. It holds 9 reactions and 9 genes.

1. acetyl-CoA C-acyltransferase (butanoyl-CoA) (r) (ACACT2r), EC 2.3.1.16
   Acetyl-CoA + Butanoyl-CoA <=> 3-Oxohexanoyl-CoA + Coenzyme A  (cytosol)
   Genes: (g.2101.peg.5972 or g.2101.peg.5499) or (g.2101.peg.4733 or g.2101.peg.1057 or g.2101.peg.2784) or (g.2101.peg.2784 or g.2101.peg.1057 or g.2101.peg.4733)

2. acetyl-CoA C-acyltransferase (hexanoyl-CoA) (r) (ACACT3r), EC 2.3.1.16
   Acetyl-CoA + Hexanoyl-CoA (n-C6:0CoA) <=> 3-Oxooctanoyl-CoA + Coenzyme A  (cytosol)
   Genes: (g.2101.peg.5499 or g.2101.peg.5972) or (g.2101.peg.4733 or g.2101.peg.1057 or g.2101.peg.2784)

3. acetyl-CoA C-acyltransferase (octanoyl-CoA) (r) (ACACT4r), EC 2.3.1.16
   Acetyl-CoA + Octanoyl-CoA (n-C8:0CoA) <=> 3-Oxodecanoyl-CoA + Coenzyme A  (cytosol)
   Genes: (g.2101.peg.5499 or g.2101.peg.5972) or (g.2101.peg.4733 or g.2101.peg.1057 or g.2101.peg.2784)

4. acetyl-CoA C-acyltransferase (decanoyl-CoA) (r) (ACACT5r), EC 2.3.1.16
   Acetyl-CoA + Decanoyl-CoA (n-C10:0CoA) <=> 3-Oxododecanoyl-CoA + Coenzyme A  (cytosol)
   Genes: (g.2101.peg.5499 or g.2101.peg.5972) or (g.2101.peg.2784 or g.2101.peg.4733 or g.2101.peg.1057)

5. acetyl-CoA C-acyltransferase (dodecanoyl-CoA) (r) (ACACT6r), EC 2.3.1.16
   Acetyl-CoA + Dodecanoyl-CoA (n-C12:0CoA) <=> 3-Oxotetradecanoyl-CoA + Coenzyme A  (cytosol)
   Genes: (g.2101.peg.5972 or g.2101.peg.5499) or (g.2101.peg.1057 or g.2101.peg.4733 or g.2101.peg.2784)

6. acetyl-CoA C-acyltransferase (tetradecanoyl-CoA) (r) (ACACT7r), EC 2.3.1.16
   Acetyl-CoA + Tetradecanoyl-CoA (n-C14:0CoA) <=> 3-oxopalmitoyl-CoA(4-) + Coenzyme A  (cytosol)
   Genes: (g.2101.peg.5499 or g.2101.peg.5972) or (g.2101.peg.1057 or g.2101.peg.4733 or g.2101.peg.2784)

7. Acetyl Coenzyme A Carboxylase (ACCOAC), EC 6.4.1.2
   Acetyl-CoA + ATP + Bicarbonate => ADP + proton + Malonyl-CoA + hydrogenphosphate  (cytosol)
   Genes: 527025.3.peg.5825

8. Malonyl Coenzyme A-Acp Transacylase (MCOATA), EC 2.3.1.85
   acyl carrier protein + Malonyl-CoA <=> Coenzyme A + Malonyl-[acyl-carrier protein]  (cytosol)
   Genes: 527025.3.peg.5825

9. Acetyl Coenzyme A Acp Transacylase (ACOATA), EC 2.3.1.38
   acyl carrier protein + Acetyl-CoA <=> Acetyl-ACP + Coenzyme A  (cytosol)
   Genes: g.2101.peg.2008 and (g.2101.peg.2142 or g.2101.peg.2267)